Cardiolipin Biosynthesis CL(10:0/14:1(9Z)/20:1(11Z)/20:1(13Z)) (SMP0003886, PW004684)

Organism: Saccharomyces cerevisiae
Category: Metabolite Pathway / Metabolic

Summary
The biosynthesis of cardiolipin (CL) begins in the endoplasmic reticulum. Glycerone phosphate interacts with an NADPH resulting in the release of NADP and glycerol 3-phosphate. Glycerol 3-phosphate reacts with glycerol-3-phosphate O-acyltransferase resulting in the release of 1-acyl-sn-glycerol 3-phosphate (lysophosphatidic acid or LysoPA). The resulting compound reacts with an acyl-CoA via lysophosphatidate acyltransferase, resulting in the release of a phosphatidic acid (PA or 1,2-diacyl-sn-glycerol 3-phosphate). Phosphatidic acid is transported to the mitochondrial outer membrane. Once in, it gets transported into the mitochondrial inner membrane. The phosphatidic acid reacts with cytidine triphosphate through a phosphatidate cytidyltransferase resulting in the release of a CDP-diacylglycerol (CDP-DG). The resulting compound reacts with a glycerol 3-phosphate through a CDP-diacylglycerol-glycerol-3-phosphate 3-phosphatidyltransferase resulting in the release of cytidine monophosphate and phosphatidylglycerophosphate (PGP). PGP reacts with phosphatidylglycerophosphatase GEP4 resulting in the release of phosphatidylglycerol (PG). PG reacts with a CDP-DG through a cardiolipin synthase resulting in the release of CL and cytidine monophosphate. Cardiolipin remodelling begins with the removal of an acyl chain to form 1-monolysocardiolipin (1-MLCL) via the lipase Cld1p. This is followed by the enzyme Taz1p transferring an acyl chain from a phospholipid (e.g. phosphatidylcholine) to reform cardiolipin.

Steps
1. Hydrogen Ion + Glycerone phosphate + NADPH => NADP + Glycerol 3-phosphate
2. (2E)-Hexadecenoyl-CoA + Glycerol 3-phosphate => Coenzyme A + 1-palmitoylglycerol 3-phosphate; catalyst: Glycerol-3-phosphate O-acyltransferase (GPT2, SCT1)
3. Palmityl-CoA + 1-palmitoylglycerol 3-phosphate => Coenzyme A + PA(10:0/14:1(9Z)); catalyst: oleoyl-CoA: lysophosphatidate acyltransferase (LOA1, ALE1, TGL4, SLC1, TGL5)
4. Transport: PA(10:0/14:1(9Z)) [Endoplasmic Reticulum] => PA(10:0/14:1(9Z)) [Mitochondrial Outer Membrane]; transporter: ERMES COMPLEX (MMM1, MDM12, MDM10, MDM34)
5. Transport: PA(10:0/14:1(9Z)) [Mitochondrial Outer Membrane] => PA(10:0/14:1(9Z)) [Inner Membrane]; transporter: Ups1/Mdm35p heterodimer (UPS1, MDM35)
6. Cytidine triphosphate + PA(10:0/14:1(9Z)) + Hydrogen Ion => CDP-DG(10:0/14:1(9Z)) + Pyrophosphate; catalyst: Phosphatidate cytidylyltransferase (CDS1, TAM41); EC 2.7.7.41
7. CDP-DG(10:0/14:1(9Z)) + Glycerol 3-phosphate => Cytidine monophosphate + PGP(16:0/16:0) + Hydrogen Ion; catalyst: CDP-diacylglycerol--glycerol-3-phosphate 3-phosphatidyltransferase (PGS1); EC 2.7.8.5
8. Water + PGP(16:0/16:0) => PG(16:0/16:0) + Phosphate; catalyst: Phosphatidylglycerophosphatase GEP4, mitochondrial (GEP4); EC 3.1.3.27
9. PG(16:0/16:0) + CDP-DG(20:1(11Z)/20:1(13Z)) => Cytidine monophosphate + Hydrogen Ion + CL(10:0/14:1(9Z)/20:1(11Z)/20:1(13Z)); catalyst: Cardiolipin synthase (CMP-forming) (CRD1); EC 2.7.8.41
10. CL(10:0/14:1(9Z)/20:1(11Z)/20:1(13Z)) => CL(10:0/14:1(9Z)/20:1(11Z)/20:1(13Z)) (the change is not specified)
11. CL(10:0/14:1(9Z)/20:1(11Z)/20:1(13Z)) => 1-MLCL(0:0/16:0/16:0/16:0); catalyst: lipase Cldp1 (CENPK1137D_3078)
12. 1-MLCL(0:0/16:0/16:0/16:0) => 2-MLCL(10:0/14:1(9Z)/20:1(11Z)/0:0)
13. 2-MLCL(10:0/14:1(9Z)/20:1(11Z)/0:0) => 2-MLCL(10:0/14:1(9Z)/20:1(11Z)/0:0) (the change is not specified)
14. 2-MLCL(10:0/14:1(9Z)/20:1(11Z)/0:0) => CL(10:0/14:1(9Z)/20:1(11Z)/20:1(13Z)); catalyst: transacylase Taz1p (CENPK1137D_1833)

Proteins
Glycerol-3-phosphate O-acyltransferase 2 (GPT2, P36148); Glycerol-3-phosphate O-acyltransferase 1 (SCT1, P32784); acyl-CoA:lyso-phospholipid acyltransferase (ALE1, Q08548); Probable 1-acyl-sn-glycerol-3-phosphate acyltransferase (SLC1, P33333); Lipase 4 (TGL4, P36165); Lysophosphatidic acid:oleoyl-CoA acyltransferase 1 (LOA1, Q06508); Lipase 5 (TGL5, Q12043); CDP-diacylglycerol--glycerol-3-phosphate 3-phosphatidyltransferase (PGS1, P25578); Phosphatidate cytidylyltransferase, mitochondrial (TAM41, P53230); Phosphatidylglycerophosphatase GEP4, mitochondrial (GEP4, P38812); Protein UPS1, mitochondrial (UPS1, Q05776); Mitochondrial distribution and morphology protein 34 (MDM34, P53083); Phosphatidate cytidylyltransferase (CDS1, P38221); Mitochondrial distribution and morphology protein 35 (MDM35, O60200); Maintenance of mitochondrial morphology protein 1 (MMM1, P41800); Mitochondrial distribution and morphology protein 10 (MDM10, P18409); Mitochondrial distribution and morphology protein 12 (MDM12, Q92328); Cardiolipin synthase (CMP-forming) (CRD1, Q07560); lipase Cldp1 (CENPK1137D_3078, N1P9W4); transacylase Taz1p (CENPK1137D_1833, N1NWI7)

Metabolites
(2E)-Hexadecenoyl-CoA; 1-MLCL(0:0/16:0/16:0/16:0); 1-palmitoylglycerol 3-phosphate; 2-MLCL(10:0/14:1(9Z)/20:1(11Z)/0:0); CDP-DG(10:0/14:1(9Z)); CDP-DG(20:1(11Z)/20:1(13Z)); CL(10:0/14:1(9Z)/20:1(11Z)/20:1(13Z)); Coenzyme A; Cytidine monophosphate; Cytidine triphosphate; Glycerol 3-phosphate; Glycerone phosphate; Hydrogen Ion; NADP; NADPH; PA(10:0/14:1(9Z)); PG(16:0/16:0); PGP(16:0/16:0); Palmityl-CoA; Phosphate; Pyrophosphate; Water

References
PMID 8196651, PMID 7961476, PMID 15210723, PMID 7476212, PMID 8789261, PMID 9169874, PMID 11544256, PMID 8196765, PMID 24374639, PMID 7608137, PMID 1332308, PMID 8972579, PMID 8203164